Valine, leucine and isoleucine biosynthesis in Yarrowia lipolytica CLIB122
Subsystem of iYALi4_balanced (jdtibochab/sensitivityAnalysis), a genome-scale metabolic model of Yarrowia lipolytica CLIB122. It holds 24 reactions and 13 genes.

1. 2-aceto-2-hydroxybutanoate synthase
   Pyruvate + H+ + 2-Oxobutanoate => (S)-2-Aceto-2-hydroxybutanoate + CO2  (mitochondrion)
   Genes: (YALI0C00253g) or (YALI0C09636g and YALI0C00253g)

2. ketol-acid reductoisomerase (2-aceto-2-hydroxybutanoate)
   H+ + (S)-2-Aceto-2-hydroxybutanoate + NADPH => NADP+ + (R)-2,3-Dihydroxy-3-methylpentanoate  (mitochondrion)
   Genes: YALI0D03135g

3. dihydroxy-acid dehydratase (2,3-dihydroxy-3-methylpentanoate)
   (R)-2,3-Dihydroxy-3-methylpentanoate => H2O + (S)-3-Methyl-2-oxopentanoate  (mitochondrion)
   Genes: YALI0C23408g

4. isoleucine transaminase
   2-Oxoglutarate + L-Isoleucine <=> L-Glutamate + (S)-3-Methyl-2-oxopentanoate  (mitochondrion)
   Genes: YALI0D01265g

5. leucine transaminase
   2-Oxoglutarate + L-Leucine <=> L-Glutamate + 4-Methyl-2-oxopentanoate  (mitochondrion)
   Genes: YALI0D01265g

6. valine transaminase, mitochondiral
   2-Oxoglutarate + L-Valine <=> L-Glutamate + 3-Methyl-2-oxobutanoate  (mitochondrion)
   Genes: YALI0D01265g

7. 2-isopropylmalate synthase
   H2O + 3-Methyl-2-oxobutanoate + Acetyl-CoA => H+ + 3-Carboxy-3-hydroxy-4-methylpentanoate + CoA  (mitochondrion)
   Genes: YALI0B07447g

8. 2-oxo-4-methyl-3-carboxypentanoate decarboxylation
   H+ + 3-Carboxy-4-methyl-2-oxopentanoate => CO2 + 4-Methyl-2-oxopentanoate  (mitochondrion)
   Genes: YALI0D01265g

9. 3-isopropylmalate dehydratase
   3-Carboxy-2-hydroxy-4-methylpentanoate <=> H2O + 2-Isopropylmaleate  (cytosol)
   Genes: YALI0B01364g

10. 2-isopropylmalate hydratase
   H2O + 2-Isopropylmaleate <=> 3-Carboxy-3-hydroxy-4-methylpentanoate  (cytosol)
   Genes: YALI0B01364g

11. 3-isopropylmalate dehydrogenase
   3-Carboxy-2-hydroxy-4-methylpentanoate + NAD+ => H+ + 3-Carboxy-4-methyl-2-oxopentanoate + NADH  (cytosol)
   Genes: YALI0C00407g

12. 2-oxo-4-methyl-3-carboxypentanoate decarboxylation
   H+ + 3-Carboxy-4-methyl-2-oxopentanoate => 4-Methyl-2-oxopentanoate + CO2  (cytosol)
   Genes: YALI0D01265g Closed in the default model.

13. acetolactate synthase
   2 Pyruvate + H+ => CO2 + 2-Acetolactate  (mitochondrion)
   Genes: (YALI0C00253g) or (YALI0C09636g and YALI0C00253g)

14. dihydroxy-acid dehydratase (2,3-dihydroxy-3-methylbutanoate)
   (R)-2,3-Dihydroxy-3-methylbutanoate => H2O + 3-Methyl-2-oxobutanoate  (mitochondrion)
   Genes: YALI0C23408g

15. isoleucine transaminase
   2-Oxoglutarate + L-Isoleucine => L-Glutamate + (S)-3-Methyl-2-oxopentanoate  (cytosol)
   Genes: YALI0D01265g Closed in the default model.

16. isoleucyl-tRNA synthetase
   ATP + L-Isoleucine + TRNA(Ile) => AMP + Diphosphate + L-Isoleucyl-tRNA(Ile)  (cytosol)
   Genes: YALI0A00264g

17. isoleucyl-tRNA synthetase
   ATP + L-Isoleucine + TRNA(Ile) => AMP + Diphosphate + L-Isoleucyl-tRNA(Ile)  (mitochondrion)
   Genes: YALI0C10780g

18. leucine transaminase
   2-Oxoglutarate + L-Leucine => L-Glutamate + 4-Methyl-2-oxopentanoate  (cytosol)
   Genes: YALI0D01265g Closed in the default model.

19. leucyl-tRNA synthetase
   ATP + L-Leucine + TRNA(Leu) => AMP + Diphosphate + L-Leucyl-tRNA(Leu)  (cytosol)
   Genes: YALI0E24607g

20. leucyl-tRNA synthetase
   ATP + L-Leucine + TRNA(Leu) => AMP + Diphosphate + L-Leucyl-tRNA(Leu)  (mitochondrion)
   Genes: YALI0F02299g

21. valine transaminase
   2-Oxoglutarate + L-Valine => L-Glutamate + 3-Methyl-2-oxobutanoate  (cytosol)
   Genes: YALI0D01265g Closed in the default model.

22. 2-isopropylmalate synthase
   H2O + 3-Methyl-2-oxobutanoate + Acetyl-CoA => H+ + 3-Carboxy-3-hydroxy-4-methylpentanoate + CoA  (cytosol)
   Genes: YALI0B07447g

23. valyl-tRNA synthetase
   ATP + L-Valine + TRNA(Val) => AMP + Diphosphate + L-Valyl-tRNA(Val)  (cytosol)
   Genes: YALI0F20218g

24. valyl-tRNA synthetase
   ATP + L-Valine + TRNA(Val) => AMP + Diphosphate + L-Valyl-tRNA(Val)  (mitochondrion)
   Genes: YALI0F20218g

Genes: YALI0C00253g, YALI0C09636g, YALI0B01364g, YALI0B07447g, YALI0D01265g, YALI0C00407g, YALI0C23408g, YALI0A00264g, YALI0C10780g, YALI0D03135g, YALI0E24607g, YALI0F02299g, YALI0F20218g